One subsystem of iCW773 (HanhanXioyoge/ECOMAP), a genome-scale metabolic model of Corynebacterium glutamicum ATCC 13032: 15 reactions and 11 genes.

reaction | equation | compartment | EC | gene rule | PMID
Acetolactate synthase | H+ + 2 Pyruvate -> CO2 + (S)-2-Acetolactate | cytosol | 2.2.1.6 | cg1435 and cg1436 | -
Ketol-acid reductoisomerase (2,3-dihydroxy-3-methylbutanoate) | NADP+ + (R)-2,3-Dihydroxy-3-methylbutanoate <-> H+ + NADPH + (S)-2-Acetolactate | cytosol | 1.1.1.383, 1.1.1.86 | cg1437 | -
Dihydroxy-acid dehydratase (2,3-dihydroxy-3-methylbutanoate) | (R)-2,3-Dihydroxy-3-methylbutanoate -> H2O + 3-Methyl-2-oxobutanoate | cytosol | 4.2.1.9 | cg1432 | -
2-isopropylmalate synthase | Acetyl-CoA + H2O + 3-Methyl-2-oxobutanoate -> CoA + H+ + 3-Carboxy-3-hydroxy-4-methylpentanoate | cytosol | 2.3.3.13 | cg0303 | -
2-isopropylmalate hydratase | H2O + 2-Isopropylmaleate <-> 3-Carboxy-3-hydroxy-4-methylpentanoate | cytosol | 4.2.1.33 | cg1487 and cg1488 | -
Valine transaminase | L-Glutamate + 3-Methyl-2-oxobutanoate -> 2-Oxoglutarate + L-Valine | cytosol | 2.6.1.42, 2.6.1.6 | cg2418 | -
Isoleucine transaminase | L-Glutamate + (S)-3-Methyl-2-oxopentanoate <-> 2-Oxoglutarate + L-Isoleucine | cytosol | 2.6.1.42 | cg2418 | -
Leucine transaminase (irreversible) | L-Glutamate + 4-Methyl-2-oxopentanoate <-> 2-Oxoglutarate + L-Leucine | cytosol | 2.6.1.42, 2.6.1.6, 2.6.1.67 | cg2418 | -
3-isopropylmalate dehydrogenase | NAD+ + 3-Carboxy-2-hydroxy-4-methylpentanoate -> NADH + H+ + 3-Carboxy-4-methyl-2-oxopentanoate | cytosol | 1.1.1.85 | cg1453 | -
2-Oxo-4-methyl-3-carboxypentanoate decarboxylation | H+ + 3-Carboxy-4-methyl-2-oxopentanoate -> CO2 + 4-Methyl-2-oxopentanoate | cytosol | 1.1.1.85 | - | -
3-isopropylmalate dehydratase | 3-Carboxy-2-hydroxy-4-methylpentanoate <-> H2O + 2-Isopropylmaleate | cytosol | 4.2.1.33 | cg1487 and cg1488 | -
L-threonine deaminase | L-Threonine -> Ammonium + 2-Oxobutanoate | cytosol | 4.3.1.19 | cg1116 or cg2334 | -
2-aceto-2-hydroxybutanoate synthase | H+ + Pyruvate + 2-Oxobutanoate -> CO2 + (S)-2-Aceto-2-hydroxybutanoate | cytosol | 2.2.1.6 | cg1435 and cg1436 | -
Ketol-acid reductoisomerase (2-Acetolactate) | H+ + NADPH + (S)-2-Aceto-2-hydroxybutanoate <-> NADP+ + (R)-2,3-Dihydroxy-3-methylpentanoate | cytosol | 1.1.1.86 | cg1437 | -
Dihydroxy-acid dehydratase (2,3-dihydroxy-3-methylpentanoate) | (R)-2,3-Dihydroxy-3-methylpentanoate -> H2O + (S)-3-Methyl-2-oxopentanoate | cytosol | 4.2.1.9 | cg1432 | -

Genes: cg1435, cg1436, cg1432, cg2418, cg1453, cg1487, cg1488, cg0303, cg1437, cg1116, cg2334

Subsystem: Valine, Leucine, and Isoleucine Metabolism